Inositol phosphate metabolism in Streptococcus suis SC84
Subsystem of 568813.3 (emmamglass/Bacterial_Pathogens_GENRE_Database), a genome-scale metabolic model of Streptococcus suis SC84. It holds 5 reactions and 2 genes.
The model file names no subsystems; reactions are grouped by the subsystem or pathway that their identifiers have in BiGG, VMH, KEGG or MetaCyc, so a group may be only a fragment of its pathway.
Identifiers like liv:LIV_1702 are KEGG genes, often of other species, which seem to stand in for this genome's matching genes.

- scyllo-Inositol + NADP <=> 2-Inosose + NADPH + H+ in the cytosol. scyllo-inositol:NADP+ oxidoreductase (EC 1.1.1.-, 1.1.1.371), encoded by liv:LIV_1702.
- Inositol 4-phosphate + H2O => Phosphate + L-Inositol in the cytosol. 1D-myo-Inositol 4-phosphate phosphohydrolase (EC 3.1.3.25), encoded by ssb:SSUBM407_0829.
- L-Inositol + CDP-diacylglycerol <=> 1-Phosphatidyl-myo-inositol + CMP + H+ in the cytosol. CDPdiacylglycerol:myo-inositol 3-phosphatidyltransferase (EC 2.7.8.11), no gene assigned.
- 1-Phosphatidyl-myo-inositol + H2O <=> H+ + Inositol 1-phosphate + 1,2-Diacyl-sn-glycerol in the cytosol. 1-Phosphatidyl-D-myo-inositol inositolphosphohydrolase (EC 3.1.4.3, 4.6.1.13), no gene assigned.
- Inositol 1-phosphate + H2O => Phosphate + L-Inositol in the cytosol. 1D-myo-Inositol 1-phosphate phosphohydrolase (EC 3.1.3.25), encoded by ssb:SSUBM407_0829.

Genes: liv:LIV_1702, ssb:SSUBM407_0829